L_lactis_3A (DriesClose/Validation-PaRMMoSaHN): bacterial bioluminescence
Organism: an organism or community that the file does not name
20 reactions and 3 genes.

reaction | equation | compartment | EC | gene rule | PMID
Palmitoyl-CoA hydrolase | H2O + Palmitoyl-CoA -> H+ + CoA + Palmitate | cytosol | 3.1.2.2 | - | -
Dodecanoyl-[acyl-carrier-protein] hydrolase | H2O + Dodecanoyl-ACP -> H+ + ACP + ddca | cytosol | 3.1.2.21 | EABAIN_04460 or EABAIN_04575 or EABAIN_13095 | -
fatty-acyl-ACP hydrolase | H2O + Decanoyl-ACP -> H+ + ACP + Decanoate | cytosol | 3.1.2.14 | - | -
fatty-acyl-ACP hydrolase | H2O + Myristoyl-ACP -> H+ + ACP + Myristic acid | cytosol | 3.1.2.14 | - | -
fatty-acyl-ACP hydrolase | H2O + Octanoyl-ACP -> H+ + ACP + octanoate | cytosol | 3.1.2.14 | - | -
decanoyl-CoA hydrolase | H2O + Decanoyl-CoA -> H+ + CoA + Decanoate | cytosol | 3.1.2.2 | - | -
lauroyl-CoA hydrolase | H2O + Lauroyl-CoA -> H+ + CoA + ddca | cytosol | 3.1.2.2 | - | -
myristoyl-CoA hydrolase | H2O + Myristoyl-CoA -> H+ + CoA + Myristic acid | cytosol | 3.1.2.2 | - | -
Stearoyl-CoA hydrolase | H2O + strcoa -> H+ + CoA + ocdca | cytosol | 3.1.2.2 | - | -
fatty-acyl-ACP hydrolase | H2O + Octadecanoyl-ACP -> H+ + ACP + ocdca | cytosol | 3.1.2.14 | - | -
Icosanoyl-CoA hydrolase | H2O + Icosanoyl-CoA -> 2 H+ + CoA + Arachidic acid | cytosol | 3.1.2.2 | - | -
Oleoyl-CoA hydrolase | H2O + Oleoyl-CoA -> H+ + CoA + Oleate | cytosol | 3.1.2.2 | - | -
Linoleoyl-CoA hydrolase | H2O + Linoleoyl-CoA -> 2 H+ + CoA + Linoleate | cytosol | 3.1.2.2 | - | -
rxn11713 | H2O + alpha-Linolenoyl-CoA -> 2 H+ + CoA + Linolenate | cytosol | 3.1.2.2 | - | -
rxn11714 | H2O + (5Z,8Z,11Z,14Z,17Z)-Icosapentaenoyl-CoA -> 2 H+ + CoA + Eicosapentaenoic acid | cytosol | 3.1.2.2 | - | -
rxn11715 | H2O + (4Z,7Z,10Z,13Z,16Z,19Z)-Docosahexaenoyl-CoA -> 2 H+ + CoA + Docosahexaenoic acid | cytosol | 3.1.2.2 | - | -
rxn11716 | H2O + gamma-Linolenoyl-CoA -> 2 H+ + CoA + Gamolenic acid | cytosol | 3.1.2.2 | - | -
rxn11717 | H2O + 8,11,14-Icosatrienoyl-CoA -> 2 H+ + CoA + 8,11,14-Icosatrienoate | cytosol | 3.1.2.2 | - | -
rxn11718 | H2O + Arachidonyl-CoA -> 2 H+ + CoA + Arachidonate | cytosol | 3.1.2.2 | - | -
RXN-9548 | H2O + Stearoyl-[acyl-carrier protein] -> H+ + ACP + ocdca | cytosol | 3.1.2.14 | - | -

Genes: EABAIN_04460, EABAIN_04575, EABAIN_13095